Threonine and Lysine Metabolism in Clostridium innocuum 2959
Subsystem of EMBL GEMs Clostridium innocuum 2959, a genome-scale metabolic model of Clostridium innocuum 2959. It holds 13 reactions and 20 genes.
The model file names no subsystems; reactions are grouped by the subsystem or pathway that their identifiers have in BiGG, VMH, KEGG or MetaCyc, so a group may be only a fragment of its pathway.

- L-Aspartate + ATP <=> 4-Phospho-L-aspartate + ADP in the cytosol. Aspartate kinase (EC 2.7.2.4), encoded by WP_002607056.1 or WP_002607737.1 or WP_002608057.1.
- L-Aspartate 4-semialdehyde + Nicotinamide adenine dinucleotide phosphate + Phosphate <=> 4-Phospho-L-aspartate + H+ + Nicotinamide adenine dinucleotide phosphate - reduced in the cytosol. Aspartate-semialdehyde dehydrogenase (EC 1.2.1.11), encoded by WP_002607738.1.
- L-Allo-threonine + Nicotinamide adenine dinucleotide phosphate <=> L-2-Amino-3-oxobutanoate + H+ + Nicotinamide adenine dinucleotide phosphate - reduced in the cytosol. L-allo-threonine dehydrogenase (EC 1.1.1.381), encoded by WP_002607183.1.
- L-Homoserine + Nicotinamide adenine dinucleotide phosphate <=> L-Aspartate 4-semialdehyde + H+ + Nicotinamide adenine dinucleotide phosphate - reduced in the cytosol. Homoserine dehydrogenase (NADPH) (EC 1.1.1.3), encoded by WP_002607736.1.
- L-Aspartate 4-semialdehyde + Pyruvate => 2,3-Dihydrodipicolinate + H+ + 2 H2O in the cytosol. Dihydrodipicolinate synthase, encoded by WP_002605812.1 or WP_002606856.1 or WP_002607054.1 or WP_002608964.1.
- 2,3-Dihydrodipicolinate + H+ + Nicotinamide adenine dinucleotide phosphate - reduced => Nicotinamide adenine dinucleotide phosphate + 2,3,4,5-Tetrahydrodipicolinate in the cytosol. Dihydrodipicolinate reductase (NADPH) (EC 1.3.1.26), encoded by WP_002607053.1.
- H2O + Succinyl-CoA + 2,3,4,5-Tetrahydrodipicolinate => Coenzyme A + N-Succinyl-2-L-amino-6-oxoheptanedioate in the cytosol. Tetrahydrodipicolinate succinylase (EC 2.3.1.117), encoded by WP_002606173.1.
- 2-Oxoglutarate + N-Succinyl-LL-2,6-diaminoheptanedioate <=> L-Glutamate + N-Succinyl-2-L-amino-6-oxoheptanedioate in the cytosol. Succinyldiaminopimelate transaminase (EC 2.6.1.17), encoded by WP_002608182.1 or WP_002611411.1.
- ATP + L-Homoserine => ADP + H+ + O-Phospho-L-homoserine in the cytosol. Homoserine kinase (EC 2.7.1.39), encoded by WP_002607734.1.
- H2O + O-Phospho-L-homoserine => Phosphate + L-Threonine in the cytosol. Threonine synthase (EC 4.2.3.1), encoded by WP_002607735.1.
- H2O + N-Succinyl-LL-2,6-diaminoheptanedioate => LL-2,6-Diaminoheptanedioate + Succinate in the cytosol. Succinyl-diaminopimelate desuccinylase (EC 3.5.1.18), encoded by WP_002607060.1 or WP_002608953.1.
- LL-2,6-Diaminoheptanedioate <=> Meso-2,6-Diaminoheptanedioate in the cytosol. Diaminopimelate epimerase (EC 5.1.1.7), encoded by WP_002607055.1.
- Meso-2,6-Diaminoheptanedioate + H+ => CO2 + L-Lysine in the cytosol. Diaminopimelate decarboxylase (EC 4.1.1.20), encoded by WP_002607057.1.